Cardiolipin Biosynthesis CL(18:1(9Z)/20:5(5Z,8Z,11Z,14Z,17Z)/22:5(4Z,7Z,10Z,13Z,16Z)/16:1(9Z)) (PW298935)

Organism: Mus musculus
Category: Metabolic
Propagated by homology from PW217564

Reactions among these elements
1. Dihydroxyacetone phosphate + NADH => Glycerol 3-phosphate + NAD; catalyst: Glycerol-3-phosphate dehydrogenase [NAD(+)], cytoplasmic (Gpd1)
2. CDP-DG(18:1(9Z)/20:5(5Z,8Z,11Z,14Z,17Z)) + Glycerol 3-phosphate => PGP(18:1(9Z)/20:5(5Z,8Z,11Z,14Z,17Z)) + Cytidine monophosphate; catalyst: CDP-diacylglycerol--glycerol-3-phosphate 3-phosphatidyltransferase, mitochondrial
3. Oleoyl-CoA + Glycerol 3-phosphate => Coenzyme A + LysoPA(18:1(9Z)/0:0); catalyst: Glycerol-3-phosphate acyltransferase (Gpam), glycerol-3-phosphate acyltransferase
4. LysoPA(18:1(9Z)/0:0) + Eicosapentaenoyl-CoA => Coenzyme A + PA(18:1(9Z)/20:5(5Z,8Z,11Z,14Z,17Z)); catalyst: 1-Acyl-sn-glycerol-3-phosphate acyltransferase epsilon

Proteins
Glycerol-3-phosphate dehydrogenase [NAD(+)], cytoplasmic (Gpd1, P13707); Glycerol-3-phosphate dehydrogenase [NAD(+)], cytoplasmic (Gpd1, Q5DTS5); 1-Acyl-sn-glycerol-3-phosphate acyltransferase epsilon (Agpat5, Q9D1E8); 1-acyl-sn-glycerol-3-phosphate acyltransferase epsilon (Agpat5, Q8CGN6); Phosphatidate cytidylyltransferase 2 (Cds2, Q99L43); Phosphatidate cytidylyltransferase 2 (Cds2, Q6NSU1); CDP-diacylglycerol--glycerol-3-phosphate 3-phosphatidyltransferase, mitochondrial (Pgs1, Q8BHF7); CDP-diacylglycerol--glycerol-3-phosphate 3-phosphatidyltransferase, mitochondrial (Pgs1, Q8R4R7); Phosphatidylglycerophosphatase and protein-tyrosine phosphatase 1 (Ptpmt1, Q66GT5); Phosphatidylglycerophosphatase and protein-tyrosine phosphatase 1 (Ptpmt1, Q9D622); Glycerol-3-phosphate acyltransferase; Cardiolipin synthase

Genes in the diagram
Gpam, Crls1

Metabolites
CDP-DG(18:1(9Z)/20:5(5Z,8Z,11Z,14Z,17Z)); CDP-DG(22:5(4Z,7Z,10Z,13Z,16Z)/16:1(9Z)); Coenzyme A; Cytidine monophosphate; Cytidine triphosphate; Dihydroxyacetone phosphate; Eicosapentaenoyl-CoA; Glycerol 3-phosphate; Hydrogen Ion; LysoPA(18:1(9Z)/0:0); NAD; NADH; Oleoyl-CoA; PA(18:1(9Z)/20:5(5Z,8Z,11Z,14Z,17Z)); PG(16:0/16:0); PGP(18:1(9Z)/20:5(5Z,8Z,11Z,14Z,17Z)); Phosphate; Pyrophosphate; Water

Description
Cardiolipin (CL) is an important component of the inner mitochondrial membrane where it constitutes about 20% of the total lipid composition. It is essential for the optimal function of numerous enzymes that are involved in mitochondrial energy metabolism (Wikipedia). Cardiolipin biosynthesis occurs mainly in the mitochondria, but there also exists an alternative synthesis route for CDP-diacylglycerol that takes place in the endoplasmic reticulum. This second route may supplement this pathway. All membrane-localized enzymes are coloured dark green in the image. First, dihydroxyacetone phosphate (or glycerone phosphate) from glycolysis is used by the cytosolic enzyme glycerol-3-phosphate dehydrogenase [NAD(+)] to synthesize sn-glycerol 3-phosphate. Second, the mitochondrial outer membrane enzyme glycerol-3-phosphate acyltransferase esterifies an acyl-group to the sn-1 position of sn-glycerol 3-phosphate to form 1-acyl-sn-glycerol 3-phosphate (lysophosphatidic acid or LPA). Third, the enzyme 1-acyl-sn-glycerol-3-phosphate acyltransferase converts LPA into phosphatidic acid (PA or 1,2-diacyl-sn-glycerol 3-phosphate) by esterifying an acyl-group to the sn-2 position of the glycerol backbone. PA is then transferred to the inner mitochondrial membrane to continue cardiolipin synthesis. Fourth, magnesium-dependent phosphatidate cytidylyltransferase catalyzes the conversion of PA into CDP-diacylglycerol. Fifth, CDP-diacylglycerol--glycerol-3-phosphate 3-phosphatidyltransferase synthesizes phosphatidylglycerophosphate (PGP). Sixth, phosphatidylglycerophosphatase and protein-tyrosine phosphatase dephosphorylates PGP to form phosphatidylglycerol (PG). Last, cardiolipin synthase catalyzes the synthesis of cardiolipin by transferring a phosphatidyl group from a second CDP-diacylglycerol to PG. It requires a divalent metal cation cofactor.